mitomodels (opencobra/cobratoolbox): Arginine and Proline Metabolism
Organism: Homo sapiens
17 reactions and 9 genes.

reaction | equation | compartment | EC | gene rule | PMID
arginine decarboxylase (m) | H+ + L-argininium(1+) -> CO2 + agmatinium(2+) | mitochondrion | 4.1.1.19 | AZIN2 | 14752610
agmatinase (m) | H2O + agmatinium(2+) -> Putrescine + Urea | mitochondrion | 3.5.3.11 | AGMAT | 11804860, 11914032, 15028567, 15465778
L-glutamate 5-semialdehyde dehydratase, reversible, mitochondrial | L-Glutamate 5-semialdehyde <-> H+ + H2O + 1-Pyrroline-5-carboxylate | mitochondrion | - | - | -
pyrroline-5-carboxylate reductase (m) | 2 H+ + NADPH + 1-Pyrroline-5-carboxylate -> NADP+ + L-proline | mitochondrion | 1.5.1.2 | (PYCR1) or (PYCR1) | -
proline oxidase (NAD), mitochondrial | NAD+ + L-proline -> 2 H+ + NADH + 1-Pyrroline-5-carboxylate | mitochondrion | 1.5.1.2, 1.5.99.8 | PRODH | 10192398
pyrroline-5-carboxylate reductase (m) | 2 H+ + NADH + 1-Pyrroline-5-carboxylate -> NAD+ + L-proline | mitochondrion | 1.5.1.2 | (PYCR1) or (PYCR1) | -
Proline dehydrogenase (m) | FAD + L-proline -> H+ + FADH2 + 1-Pyrroline-5-carboxylate | mitochondrion | 1.5.99.8 | PRODH | 10192398
N4-Acetylaminobutanal:NAD+ oxidoreductase (m) | H2O + NAD+ + 4-acetamidobutanal -> 2 H+ + NADH + 4-acetamidobutanoate | mitochondrion | 1.5.1.12 | (ALDH2) or (ALDH4A1) or (ALDH1B1) | -
trans-4-Hydroxy-L-proline:NAD+ 5-oxidoreductase Arginine and proline metabolism EC:1.5.1.2 | NAD+ + trans-4-hydroxy-L-proline <-> 2 H+ + NADH + L-1-Pyrroline-3-hydroxy-5-carboxylate | mitochondrion | 1.5.1.2 | PYCR2 or PYCR1 | 12514185, 3768405, 6250440, 675382
L-1-pyrroline-3-hydroxy-5-carboxylate dehydrogenase | 2 H2O + NAD+ + L-1-Pyrroline-3-hydroxy-5-carboxylate -> H+ + NADH + erythro-4-hydroxy-L-glutamate(1-) | mitochondrion | 1.5.1.12 | (ALDH4A1) or (ALDH4A1) | 12660328, 15849464, 500817
L-erythro-4-Hydroxyglutamate:2-oxoglutarate aminotransferase 2, mitochondrial | erythro-4-hydroxy-L-glutamate(1-) + Oxaloacetate -> L-aspartate(1-) + 4-hydroxy-2-oxoglutarate(2-) | mitochondrion | 2.6.1.21 | GOT2 | 12660328, 15849464
2-dehydro-3-deoxy-phosphogluconate aldolase, mitochondrial | 4-hydroxy-2-oxoglutarate(2-) <-> pyruvate + glyoxylate | mitochondrion | 4.1.2.14 | - | 12660328, 14193832, 15849464, 9783918
L-erythro-4-Hydroxyglutamate:2-oxoglutarate aminotransferase, mitochondrial | 2-Oxoglutarate + erythro-4-hydroxy-L-glutamate(1-) -> L-glutamate(1-) + 4-hydroxy-2-oxoglutarate(2-) | mitochondrion | 2.6.1.1 | GOT2 | 15849464
L-1-Pyrroline-3-hydroxy-5-carboxylate:NADP+ oxidoreductase Arginine and proline metabolism EC:1.5.1.12 | 2 H2O + NADP+ + L-1-Pyrroline-3-hydroxy-5-carboxylate <-> H+ + NADPH + erythro-4-hydroxy-L-glutamate(1-) | mitochondrion | 1.5.1.12 | ALDH4A1 | 1286669, 2211729
L-1-Pyrroline-3-hydroxy-5-carboxylate spontaneous conversion to L-4-Hydroxyglutamate semialdehyde, mitochondrial | H+ + H2O + L-1-Pyrroline-3-hydroxy-5-carboxylate <-> L-4-hydroxyglutamic semialdehyde | mitochondrion | - | - | 12660328, 15849464
L-4-hydroxyglutamate semialdehyde dehydrogenase, mitochondrial | H2O + NAD+ + L-4-hydroxyglutamic semialdehyde -> 2 H+ + NADH + erythro-4-hydroxy-L-glutamate(1-) | mitochondrion | 1.5.1.12 | (ALDH4A1) or (ALDH4A1) | 15849464
trans-4-Hydroxy-L-proline:NADP+ 5-oxidoreductase Arginine and proline metabolism EC:1.5.1.2 | NADP+ + trans-4-hydroxy-L-proline -> 2 H+ + NADPH + L-1-Pyrroline-3-hydroxy-5-carboxylate | mitochondrion | 1.5.1.2 | PYCR2 or PYCR1 | 12514185, 3768405, 6250440, 675382